Ubiquinone and other terpenoid-quinone biosynthesis in Lactobacillus delbrueckii subsp. indicus
Subsystem of Lactobacillus delbrueckii subsp. indicus strain JCM 15610 (Tjmoutinho/Lactobacillus), a genome-scale metabolic model of Lactobacillus delbrueckii subsp. indicus. It holds 6 reactions.
The model file names no subsystems; reactions are grouped by the subsystem or pathway that their identifiers have in BiGG, VMH, KEGG or MetaCyc, so a group may be only a fragment of its pathway.

reaction | equation | compartment | EC | gene rule | PMID
rxn03397_c | S-Adenosyl-L-methionine + 2-Octaprenyl-6-methoxy-1,4-benzoquinone → S-Adenosyl-homocysteine + H+ + 2-Octaprenyl-3-methyl-6-methoxy-1,4-benzoquinone | cytosol | 2.1.1.201 | - | -
rxn04139_c: 2-Octaprenyl-3-methyl-6-methoxy-1,4-benzoquinone ,NADPH2:oxygen oxidoreductase | NADPH + O2 + H+ + 2-Octaprenyl-3-methyl-6-methoxy-1,4-benzoquinone → H2O + NADP + 2-Octaprenyl-3-methyl-5-hydroxy-6-methoxy-1,4-benzoquinone | cytosol | 1.14.13.- | - | -
rxn11946_c: 3-demethylubiquinone-9 3-o-methyltransferase | S-Adenosyl-L-methionine + 2-Octaprenyl-3-methyl-5-hydroxy-6-methoxy-1,4-benzoquinone → S-Adenosyl-homocysteine + H+ + Ubiquinone-8 | cytosol | 2.1.1.64 | - | -
rxn03893_c: all-trans-octaprenyl-diphosphate:4-hydroxybenzoate 3-octaprenyltransferase | 4-Hydroxybenzoate + Farnesylfarnesylgeraniol → PPi + H+ + 3-Octaprenyl-4-hydroxybenzoate | cytosol | 2.5.1.-, 2.5.1.39 | - | -
rxn03393_c: 3-octaprenyl-4-hydroxybenzoate carboxy-lyase | H+ + 3-Octaprenyl-4-hydroxybenzoate → CO2 + 2-Octaprenylphenol | cytosol | 4.1.1.- | - | -
rxn03395_c: S-adenosyl-L-methionine:3-(all-trans-octaprenyl)benzene-1,2-diol 2-O-methyltransferase | S-Adenosyl-L-methionine + 2-Octaprenyl-6-hydroxyphenol → S-Adenosyl-homocysteine + H+ + 2-Octaprenyl-6-methoxyphenol | cytosol | 2.1.1.222 | - | -